Fructose and mannose metabolism in Streptococcus pyogenes STAB1102
Subsystem of 1437008.3 (emmamglass/Bacterial_Pathogens_GENRE_Database), a genome-scale metabolic model of Streptococcus pyogenes STAB1102. It holds 9 reactions and 16 genes.
The model file names no subsystems; reactions are grouped by the subsystem or pathway that their identifiers have in BiGG, VMH, KEGG or MetaCyc, so a group may be only a fragment of its pathway.
Gene identifiers with a prefix, such as dat:HRM2_08670, appear to be sequence matches in KEGG and can belong to other species.

reaction | equation | compartment | EC | gene rule | PMID
rxn06224_c: Protein-N(pai)-phosphohistidine:sugar N(pai)-phosphotransferase | D-Mannitol + Protein N-pros-phosphohistidine ⇌ 1-O-phosphonato-D-mannitol + Protein histidine | cytosol | 2.7.1.69 | dat:HRM2_08670 | -
rxn15351_c: Protein-N(pai)-phosphohistidine:sugar N(pai)-phosphotransferase | beta-D-Mannose + Protein N-pros-phosphohistidine ⇌ D-mannose-6-phosphate + Protein histidine | cytosol | 2.7.1.69 | spm:spyM18_1812 or spz:M5005_Spy0782 or spy:SPy_1060 or spz:M5005_Spy1479 or spy:SPy_1057 or ctyk:CTK_C03120 or spy:SPy_1739 | -
rxn32754_c: D-Mannose 6-phosphate 1,6-phosphomutase | D-Mannose1-phosphate ⇌ D-mannose-6-phosphate | cytosol | 5.4.2.8 | spg:SpyM3_1158 | -
rxn32684_c: D-mannose-6-phosphate aldose-ketose-isomerase | D-mannose-6-phosphate ⇌ 6-O-phosphonato-beta-D-fructofuranose | cytosol | 5.3.1.8 | spyh:L897_07395 | -
rxn32658_c: ATP:D-fructose 6-phosphotransferase | ATP + D-Fructose ⇌ ADP + H+ + 6-O-phosphonato-beta-D-fructofuranose | cytosol | 2.7.1.1, 2.7.1.4 | spyh:L897_07400 | -
rxn06348_c: Protein-N(pai)-phosphohistidine:sugar N(pai)-phosphotransferase | D-Fructose + Protein N-pros-phosphohistidine ⇌ D-fructose-1-phosphate + Protein histidine | cytosol | 2.7.1.69 | paet:NCTC13378_01994 or spg:SpyM3_0580 | -
rxn38459_c: D-Fructose 1-phosphate D-glyceraldehyde-3-phosphate-lyase | D-fructose-1-phosphate ⇌ D-Glyceraldehyde + Glycerone-phosphate | cytosol | 4.1.2.13 | stg:MGAS15252_1451 | -
rxn30019_c: Fructose-1-Phosphate Kinase | ATP + D-fructose-1-phosphate ⇌ ADP + H+ + D-fructose-1,6-bisphosphate | cytosol | 2.7.1.56 | sps:SPs1275 | -
rxn08113_c: D-Allose-6-Phosphate Aldose-Ketose-Isomerase | D-Allose 6-phosphate ⇌ Allulose 6-phosphate | cytosol | 5.3.1.- | sacz:AOT14_00350 | -